Nucleotide sugar metabolism in Helicobacter pylori GAM119Bi
Subsystem of AGORA2 Helicobacter pylori GAM119Bi, a genome-scale metabolic model of Helicobacter pylori GAM119Bi, version 2.01. It holds 4 reactions and 3 genes.
Reactions are grouped by the subsystem they have in other AGORA2 strains.

1. GTP:alpha-D-glucose-1-phosphate guanylyltransferase (AGPGT)
   D-Glucose 1-phosphate + GTP + proton → GDP-glucose + Diphosphate  (cytoplasm)
   Genes: HMPREF1400_RS06845 or WP_001937096.1

2. Glucose-1-Phosphate Thymidylyltransferase (G1PTT), EC 2.7.7.24
   dTTP + D-Glucose 1-phosphate + proton → dTDP-glucose(2-) + Diphosphate  (cytoplasm)

3. DTDPglucose 4, 6-Dehydratase (TDPGDH), EC 4.2.1.46
   dTDP-glucose(2-) → dTDP-4-dehydro-6-deoxy-alpha-D-glucose(2-) + Water  (cytoplasm)

4. UDP-4-amino-4-deoxy-L-arabinose--oxoglutarate aminotransferase (OGLUAT)
   L-glutamate + UDP-4-ketopentose ⇌ 2-Oxoglutarate + UDP-4-amino-4-deoxy-L-arabinose  (cytoplasm)
   Genes: WP_001937631.1